1263760.3 (emmamglass/PATHGENN): Sulfur metabolism
Organism: Mycoplasmoides pneumoniae 85138
3 reactions and 2 genes.
The model file names no subsystems; reactions are grouped by the subsystem or pathway that their identifiers have in BiGG, VMH, KEGG or MetaCyc, so a group may be only a fragment of its pathway.
Gene identifiers with a prefix, such as mpn:MPN549, appear to be sequence matches in KEGG and can belong to other species.

1. 3'-Phospho-5'-Adenylyl Sulfate 3'-Phosphohydrolase, EC 3.1.3.7
   3-phosphoadenylylsulfate + H2O → APS + Phosphate  (cytosol)
   Genes: mpn:MPN549 or mpn:MPN140

2. Amp,Sulfite:Acceptor Oxidoreductase (Adenosine-5'-Phosphosulfate-Forming), EC 1.8.99.2
   Sulfite + FAD + AMP + H+ → APS + FADH2  (cytosol)

3. Amp,Sulfite:Glutathione-Disulfide Oxidoreductase (Adenosine-5'-Phosphosulfate-Forming), EC 1.8.4.9
   AMP + H+ + Sulfite + Oxidized glutathione → 2 GSH + APS  (cytosol)